phenylacetate degradation I (aerobic) in an organism that the file does not name
Subsystem of combine_halo_meta100_iJO1366_gap_fill_with_core_biomass_without_missing_genes (Halo-GEM), a genome-scale metabolic model of an organism that the file does not name. It holds 5 reactions and 7 genes.

1. phenylacetyl-CoA 1,2-epoxidase;ring 1,2-phenylacetyl-CoA epoxidase, EC 1.14.13.149
   phenylacetyl-CoA + NADPH + oxygen + H+ -> 2-(1,2-epoxy-1,2-dihydrophenyl)acetyl-CoA + NADP+ + H2O  (cytosol)
   Genes: g1634 or g1635 or g1636 or g1638
   Rhea 32172

2. 1,2-epoxyphenylacetyl-CoA isomerase, EC 5.3.3.18
   2-(1,2-epoxy-1,2-dihydrophenyl)acetyl-CoA <-> 2-oxepin-2(3H)-ylideneacetyl-CoA  (cytosol)
   Genes: g1629
   Rhea 31846

3. oxepin-CoA hydrolase, EC 3.3.2.12
   2-oxepin-2(3H)-ylideneacetyl-CoA + H2O -> 3-oxo-5,6-didehydrosuberyl-CoA semialdehyde  (cytosol)
   Genes: g1639
   Rhea 31755

4. 3-oxo-5,6-dehydrosuberyl-CoA semialdehyde dehydrogenase, EC 1.2.1.91
   3-oxo-5,6-didehydrosuberyl-CoA semialdehyde + NADP+ + H2O -> 3-oxo-5,6-didehydrosuberyl-CoA + NADPH + 2 H+  (cytosol)
   Genes: g1639
   Rhea 31748

5. 3-oxo-5,6-dehydrosuberyl-CoA thiolase;3-oxoacyl CoA thiolase;3-ketoacyl-CoA thiolase, peroxisomal, EC 2.3.1.223
   CoA + 3-oxo-5,6-didehydrosuberyl-CoA -> acetyl-CoA + trans-2,3-dehydroadipyl-coA  (cytosol)
   Genes: g1632
   Rhea 34441